Cardiolipin Biosynthesis CL(16:1(8Z)/16:0/16:1(8Z)/20:4(5Z,8Z,11Z,14Z)) (SMP0640117)

Organism: Rattus norvegicus
Category: Metabolite Pathway / Metabolic
Propagated by homology from SMP0209270

Summary:
Cardiolipin (CL) is an important component of the inner mitochondrial membrane where it constitutes about 20% of the total lipid composition. It is essential for the optimal function of numerous enzymes that are involved in mitochondrial energy metabolism (Wikipedia). Cardiolipin biosynthesis occurs mainly in the mitochondria, but there also exists an alternative synthesis route for CDP-diacylglycerol that takes place in the endoplasmic reticulum. This second route may supplement this pathway. All membrane-localized enzymes are coloured dark green in the image. First, dihydroxyacetone phosphate (or glycerone phosphate) from glycolysis is used by the cytosolic enzyme glycerol-3-phosphate dehydrogenase [NAD(+)] to synthesize sn-glycerol 3-phosphate. Second, the mitochondrial outer membrane enzyme glycerol-3-phosphate acyltransferase esterifies an acyl-group to the sn-1 position of sn-glycerol 3-phosphate to form 1-acyl-sn-glycerol 3-phosphate (lysophosphatidic acid or LPA). Third, the enzyme 1-acyl-sn-glycerol-3-phosphate acyltransferase converts LPA into phosphatidic acid (PA or 1,2-diacyl-sn-glycerol 3-phosphate) by esterifying an acyl-group to the sn-2 position of the glycerol backbone. PA is then transferred to the inner mitochondrial membrane to continue cardiolipin synthesis. Fourth, magnesium-dependent phosphatidate cytidylyltransferase catalyzes the conversion of PA into CDP-diacylglycerol. Fifth, CDP-diacylglycerol--glycerol-3-phosphate 3-phosphatidyltransferase synthesizes phosphatidylglycerophosphate (PGP). Sixth, phosphatidylglycerophosphatase and protein-tyrosine phosphatase dephosphorylates PGP to form phosphatidylglycerol (PG). Last, cardiolipin synthase catalyzes the synthesis of cardiolipin by transferring a phosphatidyl group from a second CDP-diacylglycerol to PG. It requires a divalent metal cation cofactor.

References:
PMID 15057822, PMID 22673903